A KEGG organism pathway
Organism: Pseudomonas putida DLL-E4 (Prokaryotes > Bacteria > other Gammaproteobacteria > Pseudomonas)
Projected from a reference pathway through KEGG orthologs, so not all of it need apply to this organism.

[Reaction sequence 1]
Step 1: beta-D-Glucose 6-phosphate => D-Glucono-1,5-lactone 6-phosphate. beta-D-Glucose 6-phosphate + NADP+ <=> D-Glucono-1,5-lactone 6-phosphate + NADPH + H+ (R02736, EC 1.1.1.363, 1.1.1.49). Catalysed by glucose-6-phosphate 1-dehydrogenase: DW66_1010, DW66_1335, DW66_3894, DW66_5771. Alternatively: beta-D-Glucose 6-phosphate + NAD+ <=> D-Glucono-1,5-lactone 6-phosphate + NADH + H+ (R10907, EC 1.1.1.363). Catalysed by glucose-6-phosphate 1-dehydrogenase: DW66_1010, DW66_1335, DW66_3894, DW66_5771.
Step 2: D-Glucono-1,5-lactone 6-phosphate => 6-Phospho-D-gluconate. D-Glucono-1,5-lactone 6-phosphate + H2O <=> 6-Phospho-D-gluconate (R02035, EC 3.1.1.31). Catalysed by 6-phosphogluconolactonase: DW66_1011, DW66_1336; 6-phosphogluconolactonase: DW66_1897.
Step 3: 6-Phospho-D-gluconate => D-Ribulose 5-phosphate. 6-Phospho-D-gluconate + NADP+ <=> D-Ribulose 5-phosphate + CO2 + NADPH + H+ (R01528, EC 1.1.1.44). Catalysed by 6-phosphogluconate dehydrogenase: DW66_3895. Alternatively: 6-Phospho-D-gluconate + NAD+ <=> D-Ribulose 5-phosphate + CO2 + NADH + H+ (R10221, EC 1.1.1.343). Catalysed by 6-phosphogluconate dehydrogenase: DW66_3895.
Step 4: D-Ribulose 5-phosphate <=> D-Xylulose 5-phosphate (R01529, EC 5.1.3.1). Catalysed by ribulose-phosphate 3-epimerase: DW66_0424.
Step 5: From the product of step 3: D-Ribulose 5-phosphate <=> D-Ribose 5-phosphate. D-Ribose 5-phosphate <=> D-Ribulose 5-phosphate (R01056, EC 5.3.1.6). Catalysed by ribose 5-phosphate isomerase A: DW66_5391.
Step 6: D-Ribose 5-phosphate + D-Xylulose 5-phosphate <=> Sedoheptulose 7-phosphate + D-Glyceraldehyde 3-phosphate. Sedoheptulose 7-phosphate + D-Glyceraldehyde 3-phosphate <=> D-Ribose 5-phosphate + D-Xylulose 5-phosphate (R01641, EC 2.2.1.1). Catalysed by transketolase: DW66_2494, DW66_2495, DW66_3927, DW66_3928, DW66_5197.
Step 7: Sedoheptulose 7-phosphate + D-Glyceraldehyde 3-phosphate <=> D-Erythrose 4-phosphate + D-Fructose 6-phosphate (R08575, EC 2.2.1.2). Catalysed by transaldolase: DW66_2026.
Step 8: D-Erythrose 4-phosphate + D-Xylulose 5-phosphate <=> D-Fructose 6-phosphate + D-Glyceraldehyde 3-phosphate. D-Fructose 6-phosphate + D-Glyceraldehyde 3-phosphate <=> D-Erythrose 4-phosphate + D-Xylulose 5-phosphate (R01067, EC 2.2.1.1). Catalysed by transketolase: DW66_2494, DW66_2495, DW66_3927, DW66_3928, DW66_5197.
Step 9: D-Fructose 6-phosphate <=> alpha-D-Glucose 6-phosphate. alpha-D-Glucose 6-phosphate <=> D-Fructose 6-phosphate (R13199, EC 5.3.1.9). Catalysed by glucose-6-phosphate isomerase: DW66_4938.
Step 10: alpha-D-Glucose 6-phosphate <=> beta-D-Glucose 6-phosphate (R02739, EC 5.3.1.9). Catalysed by glucose-6-phosphate isomerase: DW66_4938.

[Reaction sequence 2]
Step 1: Acetyl-CoA + Oxaloacetate <=> Citrate. Citrate + CoA <=> Acetyl-CoA + H2O + Oxaloacetate (R00351, EC 2.3.3.1, 2.3.3.5). Catalysed by citrate synthase: DW66_4038; 2-methylcitrate synthase: DW66_2168.
Step 2: Citrate => Isocitrate. Citrate <=> cis-Aconitate + H2O (R01325, EC 4.2.1.3). Catalysed by aconitate hydratase: DW66_1968; aconitate hydratase 2 / 2-methylisocitrate dehydratase: DW66_2174, DW66_2650. Then: Isocitrate <=> cis-Aconitate + H2O (R01900, EC 4.2.1.3). Catalysed by aconitate hydratase: DW66_1968; aconitate hydratase 2 / 2-methylisocitrate dehydratase: DW66_2174, DW66_2650. Alternatively: Citrate <=> Isocitrate (R01324, EC 4.2.1.3). Catalysed by aconitate hydratase: DW66_1968; aconitate hydratase 2 / 2-methylisocitrate dehydratase: DW66_2174, DW66_2650.
Step 3: Isocitrate => 2-Oxoglutarate. Isocitrate + NADP+ <=> Oxalosuccinate + NADPH + H+ (R01899, EC 1.1.1.42). Catalysed by isocitrate dehydrogenase: DW66_3868, DW66_3869. Then: Oxalosuccinate <=> 2-Oxoglutarate + CO2 (R00268, EC 1.1.1.42). Catalysed by isocitrate dehydrogenase: DW66_3868, DW66_3869. Alternatively: Isocitrate + NADP+ <=> 2-Oxoglutarate + CO2 + NADPH + H+ (R00267, EC 1.1.1.42). Catalysed by isocitrate dehydrogenase: DW66_3868, DW66_3869.
Step 4: 2-Oxoglutarate + Enzyme N6-(lipoyl)lysine => [Dihydrolipoyllysine-residue succinyltransferase] S-succinyldihydrolipoyllysine. 2-Oxoglutarate + Thiamin diphosphate <=> 3-Carboxy-1-hydroxypropyl-ThPP + CO2 (R00621, EC 1.2.4.2). Catalysed by 2-oxoglutarate dehydrogenase E1 component: DW66_4033. Then: 3-Carboxy-1-hydroxypropyl-ThPP + Enzyme N6-(lipoyl)lysine <=> [Dihydrolipoyllysine-residue succinyltransferase] S-succinyldihydrolipoyllysine + Thiamin diphosphate (R03316, EC 1.2.4.2). Catalysed by 2-oxoglutarate dehydrogenase E1 component: DW66_4033. Alternatively: 2-Oxoglutarate + Enzyme N6-(lipoyl)lysine <=> [Dihydrolipoyllysine-residue succinyltransferase] S-succinyldihydrolipoyllysine + CO2 (R01700, EC 1.2.4.2). Catalysed by 2-oxoglutarate dehydrogenase E1 component: DW66_4033.
Step 5: [Dihydrolipoyllysine-residue succinyltransferase] S-succinyldihydrolipoyllysine => Succinyl-CoA + Enzyme N6-(dihydrolipoyl)lysine. Succinyl-CoA + Enzyme N6-(dihydrolipoyl)lysine <=> CoA + [Dihydrolipoyllysine-residue succinyltransferase] S-succinyldihydrolipoyllysine (R02570, EC 2.3.1.61). Catalysed by 2-oxoglutarate dehydrogenase E2 component (dihydrolipoamide succinyltransferase): DW66_4032.
Step 6: Enzyme N6-(dihydrolipoyl)lysine => Enzyme N6-(lipoyl)lysine. Enzyme N6-(dihydrolipoyl)lysine + NAD+ <=> Enzyme N6-(lipoyl)lysine + NADH + H+ (R07618, EC 1.8.1.4). Catalysed by dihydrolipoyl dehydrogenase: DW66_4031, DW66_4241, DW66_5788.
Step 7: Succinyl-CoA <=> Succinate. ATP + Succinate + CoA <=> ADP + Orthophosphate + Succinyl-CoA (R00405, EC 6.2.1.5). Catalysed by succinyl-CoA synthetase alpha subunit: DW66_4029; succinyl-CoA synthetase beta subunit: DW66_4030. Alternatively: Succinyl-CoA + Acetate <=> Acetyl-CoA + Succinate (R10343, EC 2.8.3.18). Catalysed by succinyl-CoA:acetate CoA-transferase: DW66_0131.
Step 8: Succinate <=> Fumarate. Quinone + Succinate <=> Hydroquinone + Fumarate (R02164, EC 1.3.5.1). Catalysed by succinate dehydrogenase flavoprotein subunit: DW66_4035; succinate dehydrogenase iron-sulfur subunit: DW66_4034; succinate dehydrogenase cytochrome b subunit: DW66_4037; succinate dehydrogenase membrane anchor subunit: DW66_4036.
Step 9: Fumarate <=> (S)-Malate. (S)-Malate <=> Fumarate + H2O (R01082, EC 4.2.1.2). Catalysed by fumarate hydratase, class I: DW66_4684; fumarate hydratase, class II: DW66_0937, DW66_1685.
Step 10: (S)-Malate => Oxaloacetate. (S)-Malate + NAD+ <=> Oxaloacetate + NADH + H+ (R00342, EC 1.1.1.37). Catalysed by malate dehydrogenase: DW66_0662. Alternatively: (S)-Malate + Quinone <=> Oxaloacetate + Hydroquinone (R00361, EC 1.1.5.4). Catalysed by malate dehydrogenase (quinone): DW66_0770, DW66_0836, DW66_1977, DW66_3257, DW66_4411.

[Reaction sequence 3 (genes listed for only part of it)]
Step 1: Oxaloacetate + Propanoyl-CoA <=> 2-Methylcitrate. 2-Methylcitrate + CoA <=> Propanoyl-CoA + Oxaloacetate + H2O (R00931, EC 2.3.3.5). Catalysed by 2-methylcitrate synthase: DW66_2168.
Step 2: 2-Methylcitrate => 2-Methyl-trans-aconitate. Reaction R11263. No gene is listed for this step.
Step 3: 2-Methyl-trans-aconitate <=> (Z)-But-2-ene-1,2,3-tricarboxylate (R11264, EC 5.3.3.-). Catalysed by 2-methylaconitate isomerase: DW66_2172.
  Alternative to steps 2-3: 2-Methylcitrate => (Z)-But-2-ene-1,2,3-tricarboxylate. 2-Methylcitrate <=> (Z)-But-2-ene-1,2,3-tricarboxylate + H2O (R04424, EC 4.2.1.79). Catalysed by 2-methylcitrate dehydratase: DW66_2173.
Step 4: (Z)-But-2-ene-1,2,3-tricarboxylate <=> (2S,3R)-3-Hydroxybutane-1,2,3-tricarboxylate. (2S,3R)-3-Hydroxybutane-1,2,3-tricarboxylate <=> (Z)-But-2-ene-1,2,3-tricarboxylate + H2O (R04425, EC 4.2.1.99). Catalysed by aconitate hydratase 2 / 2-methylisocitrate dehydratase: DW66_2174, DW66_2650; aconitate hydratase A / 2-methylisocitrate dehydratase: DW66_1968.
Step 5: (2S,3R)-3-Hydroxybutane-1,2,3-tricarboxylate <=> Succinate. (2S,3R)-3-Hydroxybutane-1,2,3-tricarboxylate <=> Pyruvate + Succinate (R00409, EC 4.1.3.30). Catalysed by isocitrate/methylisocitrate lyase: DW66_3958; methylisocitrate lyase: DW66_2166.
Step 6: Succinate <=> Fumarate. Reaction R02164 (DW66_4035, DW66_4034, DW66_4037, DW66_4036), as in step 8 of reaction sequence 2.
Step 7: Fumarate <=> (S)-Malate. Reaction R01082 (DW66_4684, DW66_0937, DW66_1685), as in step 9 of reaction sequence 2.
Step 8: (S)-Malate => Oxaloacetate. Reaction R00342 (DW66_0662), as in step 10 of reaction sequence 2. Alternatively: Reaction R00361 (DW66_0770, DW66_0836, DW66_1977, DW66_3257, DW66_4411), as in step 10 of reaction sequence 2.

[Reaction sequence 4]
Step 1: Glycerone phosphate <=> D-Glyceraldehyde 3-phosphate. D-Glyceraldehyde 3-phosphate <=> Glycerone phosphate (R01015, EC 5.3.1.1). Catalysed by triosephosphate isomerase (TIM): DW66_4953.
Step 2: D-Glyceraldehyde 3-phosphate <=> 3-Phospho-D-glyceroyl phosphate. D-Glyceraldehyde 3-phosphate + Orthophosphate + NAD+ <=> 3-Phospho-D-glyceroyl phosphate + NADH + H+ (R01061, EC 1.2.1.12). Catalysed by glyceraldehyde 3-phosphate dehydrogenase (phosphorylating): DW66_0997, DW66_1322, DW66_2007.
Step 3: 3-Phospho-D-glyceroyl phosphate <=> 3-Phospho-D-glycerate. ATP + 3-Phospho-D-glycerate <=> ADP + 3-Phospho-D-glyceroyl phosphate (R01512, EC 2.7.2.3). Catalysed by phosphoglycerate kinase: DW66_5195.
Step 4: 3-Phospho-D-glycerate <=> 2-Phospho-D-glycerate. 2-Phospho-D-glycerate <=> 3-Phospho-D-glycerate (R01518, EC 5.4.2.12). Catalysed by 2,3-bisphosphoglycerate-independent phosphoglycerate mutase: DW66_5293.
Step 5: 2-Phospho-D-glycerate <=> Phosphoenolpyruvate. 2-Phospho-D-glycerate <=> Phosphoenolpyruvate + H2O (R00658, EC 4.2.1.11). Catalysed by enolase 1/2/3: DW66_1157, DW66_1491.
Step 6: Phosphoenolpyruvate => Pyruvate. ATP + Pyruvate <=> ADP + Phosphoenolpyruvate (R00200, EC 2.7.1.40). Catalysed by pyruvate kinase: DW66_4133, DW66_4681.

[Reaction sequence 5]
Step 1: Acetyl-CoA + Oxaloacetate <=> Citrate. Reaction R00351 (DW66_4038, DW66_2168), as in step 1 of reaction sequence 2.
Step 2: Citrate => cis-Aconitate. Reaction R01325 (DW66_1968, DW66_2174, DW66_2650), as in step 2 of reaction sequence 2.
Step 3: cis-Aconitate => Isocitrate. Reaction R01900 (DW66_1968, DW66_2174, DW66_2650), as in step 2 of reaction sequence 2.
Step 4: Isocitrate => Glyoxylate. Isocitrate <=> Succinate + Glyoxylate (R00479, EC 4.1.3.1). Catalysed by isocitrate/methylisocitrate lyase: DW66_3958.
Step 5: Acetyl-CoA + Glyoxylate <=> (S)-Malate. (S)-Malate + CoA <=> Acetyl-CoA + H2O + Glyoxylate (R00472, EC 2.3.3.9). Catalysed by malate synthase: DW66_0366, DW66_3488.
Step 6: (S)-Malate <=> Oxaloacetate. Reaction R00342 (DW66_0662), as in step 10 of reaction sequence 2.

[Reaction sequence 6]
Step 1: beta-D-Glucose 6-phosphate => D-Glucono-1,5-lactone 6-phosphate. Reaction R02736 (DW66_1010, DW66_1335, DW66_3894, DW66_5771), as in step 1 of reaction sequence 1.
Step 2: D-Glucono-1,5-lactone 6-phosphate => 6-Phospho-D-gluconate. Reaction R02035 (DW66_1011, DW66_1336, DW66_1897), as in step 2 of reaction sequence 1.
Step 3: 6-Phospho-D-gluconate => 2-Dehydro-3-deoxy-6-phospho-D-gluconate. 6-Phospho-D-gluconate <=> 2-Dehydro-3-deoxy-6-phospho-D-gluconate + H2O (R02036, EC 4.2.1.12). Catalysed by phosphogluconate dehydratase: DW66_0998, DW66_1323.
Step 4: 2-Dehydro-3-deoxy-6-phospho-D-gluconate <=> D-Glyceraldehyde 3-phosphate + Pyruvate (R05605, EC 4.1.2.14). Catalysed by 2-dehydro-3-deoxyphosphogluconate aldolase / (4S)-4-hydroxy-2-oxoglutarate aldolase: DW66_1012, DW66_1337.

[Reaction sequence 7]
Step 1: Glycine + Lipoylprotein <=> [Protein]-S8-aminomethyldihydrolipoyllysine + CO2 (R03425, EC 1.4.4.2). Catalysed by glycine cleavage system P protein (glycine dehydrogenase): DW66_0978, DW66_5438.
Step 2: [Protein]-S8-aminomethyldihydrolipoyllysine + Tetrahydrofolate <=> Dihydrolipoylprotein + 5,10-Methylenetetrahydrofolate + Ammonia (R04125, EC 2.1.2.10). Catalysed by glycine cleavage system T protein (aminomethyltransferase): DW66_0976, DW66_5441, DW66_5561.
Step 3: Dihydrolipoylprotein => Lipoylprotein. Dihydrolipoylprotein + NAD+ <=> Lipoylprotein + NADH + H+ (R03815, EC 1.8.1.4). Catalysed by dihydrolipoyl dehydrogenase: DW66_4031, DW66_4241, DW66_5788.
Step 4: From the substrate of step 2: Glycine + Tetrahydrofolate => Ammonia + 5,10-Methylenetetrahydrofolate. Glycine + Tetrahydrofolate + NAD+ <=> 5,10-Methylenetetrahydrofolate + Ammonia + CO2 + NADH + H+ (R01221, EC 1.4.1.27). Catalysed by glycine cleavage system P protein (glycine dehydrogenase): DW66_0978, DW66_5438; dihydrolipoyl dehydrogenase: DW66_4031, DW66_4241, DW66_5788; glycine cleavage system T protein (aminomethyltransferase): DW66_0976, DW66_5441, DW66_5561; glycine cleavage system H protein: DW66_0979, DW66_5440, DW66_5560.

[Reaction sequence 8]
Step 1: 3-Phospho-D-glycerate => 3-Phosphonooxypyruvate. 3-Phospho-D-glycerate + NAD+ <=> 3-Phosphonooxypyruvate + NADH + H+ (R01513, EC 1.1.1.95). Catalysed by D-3-phosphoglycerate dehydrogenase / 2-oxoglutarate reductase: DW66_2034, DW66_5398.
Step 2: 3-Phosphonooxypyruvate => O-Phospho-L-serine. O-Phospho-L-serine + 2-Oxoglutarate <=> 3-Phosphonooxypyruvate + L-Glutamate (R04173, EC 2.6.1.52). Catalysed by phosphoserine aminotransferase: DW66_1698.
Step 3: O-Phospho-L-serine => L-Serine. O-Phospho-L-serine + H2O <=> L-Serine + Orthophosphate (R00582, EC 3.1.3.3). Catalysed by phosphoserine phosphatase: DW66_5143.

[Reaction sequence 9]
Step 1: L-Serine => O-Acetyl-L-serine. L-Serine + Acetyl-CoA <=> O-Acetyl-L-serine + CoA (R00586, EC 2.3.1.30). Catalysed by serine O-acetyltransferase: DW66_0231, DW66_0869, DW66_3049.
Step 2: O-Acetyl-L-serine + Hydrogen sulfide => L-Cysteine. O-Acetyl-L-serine + Hydrogen sulfide <=> L-Cysteine + Acetate (R00897, EC 2.5.1.47). Catalysed by cysteine synthase: DW66_4365.

[Reaction sequence 10 (genes listed for only part of it)]
Step 1: CO2 + D-Ribulose 1,5-bisphosphate => 3-Phospho-D-glycerate. Reaction R00024. No gene is listed for this step.
Step 2: 3-Phospho-D-glycerate <=> 3-Phospho-D-glyceroyl phosphate. Reaction R01512 (DW66_5195), as in step 3 of reaction sequence 4.
Step 3: 3-Phospho-D-glyceroyl phosphate <=> D-Glyceraldehyde 3-phosphate. Reaction R01061 (DW66_0997, DW66_1322, DW66_2007), as in step 2 of reaction sequence 4.
Step 4: D-Glyceraldehyde 3-phosphate <=> Glycerone phosphate. Reaction R01015 (DW66_4953), as in step 1 of reaction sequence 4.
Step 5: D-Glyceraldehyde 3-phosphate + Glycerone phosphate <=> D-Fructose 1,6-bisphosphate. D-Fructose 1,6-bisphosphate <=> Glycerone phosphate + D-Glyceraldehyde 3-phosphate (R01068, EC 4.1.2.13). Catalysed by fructose-bisphosphate aldolase, class II: DW66_5192.
Step 6: D-Fructose 1,6-bisphosphate => D-Fructose 6-phosphate. D-Fructose 1,6-bisphosphate + H2O <=> D-Fructose 6-phosphate + Orthophosphate (R00762, EC 3.1.3.11). Catalysed by fructose-1,6-bisphosphatase I: DW66_5277.
Step 7: D-Fructose 6-phosphate + D-Glyceraldehyde 3-phosphate <=> D-Erythrose 4-phosphate + D-Xylulose 5-phosphate. Reaction R01067 (DW66_2494, DW66_2495, DW66_3927, DW66_3928, DW66_5197), as in step 8 of reaction sequence 1.
Step 8: D-Erythrose 4-phosphate + Glycerone phosphate => Sedoheptulose 1,7-bisphosphate. Sedoheptulose 1,7-bisphosphate <=> Glycerone phosphate + D-Erythrose 4-phosphate (R01829, EC 4.1.2.13). Catalysed by fructose-bisphosphate aldolase, class II: DW66_5192.
Step 9: From the product of step 7: D-Erythrose 4-phosphate + D-Fructose 6-phosphate <=> Sedoheptulose 7-phosphate + D-Glyceraldehyde 3-phosphate. Reaction R08575 (DW66_2026), as in step 7 of reaction sequence 1.
Step 10: From the product of step 8: Sedoheptulose 1,7-bisphosphate => Sedoheptulose 7-phosphate. Reaction R01845. No gene is listed for this step.
Step 11: Sedoheptulose 7-phosphate + D-Glyceraldehyde 3-phosphate <=> D-Ribose 5-phosphate + D-Xylulose 5-phosphate. Reaction R01641 (DW66_2494, DW66_2495, DW66_3927, DW66_3928, DW66_5197), as in step 6 of reaction sequence 1.
Step 12: D-Ribose 5-phosphate <=> D-Ribulose 5-phosphate. Reaction R01056 (DW66_5391), as in step 5 of reaction sequence 1.
Step 13: From the product of step 11: D-Xylulose 5-phosphate <=> D-Ribulose 5-phosphate. Reaction R01529 (DW66_0424), as in step 4 of reaction sequence 1.
Step 14: D-Ribulose 5-phosphate => D-Ribulose 1,5-bisphosphate. Reaction R01523. No gene is listed for this step.

[Reaction sequence 11 (genes listed for only part of it)]
Step 1: Acetyl-CoA <=> Pyruvate. Reaction R01196 or R10866. No gene is listed for this step.
Step 2: Pyruvate => Phosphoenolpyruvate. ATP + Pyruvate + H2O <=> AMP + Phosphoenolpyruvate + Orthophosphate (R00199, EC 2.7.9.2). Catalysed by pyruvate, water dikinase: DW66_1937.
Step 3: Phosphoenolpyruvate => Oxaloacetate. Orthophosphate + Oxaloacetate <=> H2O + Phosphoenolpyruvate + CO2 (R00345, EC 4.1.1.31). Catalysed by phosphoenolpyruvate carboxylase: DW66_1103, DW66_1437.
  Alternative to steps 2-3: Pyruvate => Oxaloacetate. ATP + Pyruvate + HCO3- <=> ADP + Orthophosphate + Oxaloacetate (R00344, EC 6.4.1.1). Catalysed by pyruvate carboxylase subunit A: DW66_5767; pyruvate carboxylase subunit B: DW66_5766.
Step 4: Oxaloacetate <=> (S)-Malate. Reaction R00342 (DW66_0662), as in step 10 of reaction sequence 2.
Step 5: (S)-Malate <=> Fumarate. Reaction R01082 (DW66_4684, DW66_0937, DW66_1685), as in step 9 of reaction sequence 2.
Step 6: Fumarate <=> Succinate. Reaction R02164 (DW66_4035, DW66_4034, DW66_4037, DW66_4036), as in step 8 of reaction sequence 2.
Step 7: Succinate <=> Succinyl-CoA. Reaction R00405 (DW66_4029, DW66_4030), as in step 7 of reaction sequence 2.
Step 8: Succinyl-CoA <=> 2-Oxoglutarate. Reaction R01197. No gene is listed for this step.
Step 9: 2-Oxoglutarate <=> Isocitrate. Reaction R00267 (DW66_3868, DW66_3869), as in step 3 of reaction sequence 2.
Step 10: Isocitrate => cis-Aconitate. Reaction R01900 (DW66_1968, DW66_2174, DW66_2650), as in step 2 of reaction sequence 2.
Step 11: cis-Aconitate => Citrate. Reaction R01325 (DW66_1968, DW66_2174, DW66_2650), as in step 2 of reaction sequence 2.
Step 12: Citrate => (3S)-Citryl-CoA. Reaction R01322. No gene is listed for this step.
Step 13: (3S)-Citryl-CoA => Oxaloacetate + Acetyl-CoA. Reaction R00354. No gene is listed for this step.

[Reaction sequence 12 (genes listed for only part of it)]
Step 1: Glycine => L-Serine. 5,10-Methylenetetrahydrofolate + Glycine + H2O <=> Tetrahydrofolate + L-Serine (R00945, EC 2.1.2.1). Catalysed by glycine hydroxymethyltransferase: DW66_0326, DW66_0675.
Step 2: L-Serine => Hydroxypyruvate. Reaction R00588. No gene is listed for this step.
Step 3: Hydroxypyruvate => D-Glycerate. D-Glycerate + NAD+ <=> Hydroxypyruvate + NADH + H+ (R01388, EC 1.1.1.29). Catalysed by glycerate dehydrogenase: DW66_0781.
Step 4: D-Glycerate => 2-Phospho-D-glycerate. D-Glycerate + ATP <=> 2-Phospho-D-glycerate + ADP (R08572, EC 2.7.1.165). Catalysed by glycerate 2-kinase: DW66_4132.
Step 5: 2-Phospho-D-glycerate <=> Phosphoenolpyruvate. Reaction R00658 (DW66_1157, DW66_1491), as in step 5 of reaction sequence 4.
Step 6: Phosphoenolpyruvate => Oxaloacetate. Reaction R00345 (DW66_1103, DW66_1437), as in step 3 of reaction sequence 11.
Step 7: Oxaloacetate <=> (S)-Malate. Reaction R00342 (DW66_0662), as in step 10 of reaction sequence 2.
Step 8: (S)-Malate => L-Malyl-CoA. Reaction R01256. No gene is listed for this step.
Step 9: L-Malyl-CoA <=> Glyoxylate. Reaction R00473. No gene is listed for this step.
Step 10: Glyoxylate => Glycine. Reaction R00588. No gene is listed for this step.

[Further reactions]
  Acetyl-CoA => Malonyl-CoA. ATP + Acetyl-CoA + HCO3- <=> ADP + Orthophosphate + Malonyl-CoA (R00742, EC 6.4.1.2). Catalysed by acetyl-CoA carboxylase, biotin carboxylase subunit: DW66_0573; acetyl-CoA carboxylase carboxyl transferase subunit alpha: DW66_1153, DW66_1487; acetyl-CoA carboxylase carboxyl transferase subunit beta: DW66_1872; acetyl-CoA carboxylase biotin carboxyl carrier protein: DW66_0574.
  3-Hydroxypropionyl-CoA => Propenoyl-CoA. 3-Hydroxypropionyl-CoA <=> Propenoyl-CoA + H2O (R03045, EC 4.2.1.17). Catalysed by 3-hydroxyacyl-CoA dehydrogenase / enoyl-CoA hydratase / 3-hydroxybutyryl-CoA epimerase / enoyl-CoA isomerase: DW66_1992.
  Crotonoyl-CoA <=> (S)-3-Hydroxybutanoyl-CoA. (S)-3-Hydroxybutanoyl-CoA <=> Crotonoyl-CoA + H2O (R03026, EC 4.2.1.17). Catalysed by 3-hydroxyacyl-CoA dehydrogenase / enoyl-CoA hydratase / 3-hydroxybutyryl-CoA epimerase / enoyl-CoA isomerase: DW66_1992.
  (S)-3-Hydroxybutanoyl-CoA <=> Acetoacetyl-CoA. (S)-3-Hydroxybutanoyl-CoA + NAD+ <=> Acetoacetyl-CoA + NADH + H+ (R01975, EC 1.1.1.35). Catalysed by 3-hydroxyacyl-CoA dehydrogenase / enoyl-CoA hydratase / 3-hydroxybutyryl-CoA epimerase / enoyl-CoA isomerase: DW66_1992.
  Acetoacetyl-CoA <=> Acetyl-CoA. 2 Acetyl-CoA <=> CoA + Acetoacetyl-CoA (R00238, EC 2.3.1.9). Catalysed by acetyl-CoA C-acetyltransferase: DW66_0599, DW66_2075, DW66_3496, DW66_4857.
  (R)-3-Hydroxybutanoyl-CoA <=> Crotonoyl-CoA. (R)-3-Hydroxybutanoyl-CoA <=> Crotonoyl-CoA + H2O (R03027, EC 4.2.1.55). Catalysed by 3-hydroxybutyryl-CoA dehydratase: DW66_4336.
  alpha-D-Glucose => alpha-D-Glucose 6-phosphate. ATP + alpha-D-Glucose <=> ADP + alpha-D-Glucose 6-phosphate (R01786, EC 2.7.1.2). Catalysed by glucokinase: DW66_0999, DW66_1324.
  Hydrogen peroxide => Oxygen. 2 Hydrogen peroxide <=> Oxygen + 2 H2O (R00009, EC 1.11.1.6). Catalysed by catalase: DW66_0090, DW66_0491, DW66_2813.
  Acetyl phosphate <=> Acetyl-CoA. Acetyl-CoA + Orthophosphate <=> CoA + Acetyl phosphate (R00230, EC 2.3.1.8). Catalysed by phosphate acetyltransferase: DW66_0792.
  Acetate => Acetyl-CoA. ATP + Acetate + CoA <=> AMP + Diphosphate + Acetyl-CoA (R00235, EC 6.2.1.1). Catalysed by acetyl-CoA synthetase: DW66_2073, DW66_4268, DW66_4939.
  10-Formyltetrahydrofolate => 5,10-Methenyltetrahydrofolate. 5,10-Methenyltetrahydrofolate + H2O <=> 10-Formyltetrahydrofolate + H+ (R01655, EC 3.5.4.9). Catalysed by methylenetetrahydrofolate dehydrogenase (NADP+) / methenyltetrahydrofolate cyclohydrolase: DW66_2129, DW66_3691.
  5,10-Methenyltetrahydrofolate => 5,10-Methylenetetrahydrofolate. 5,10-Methylenetetrahydrofolate + NADP+ <=> 5,10-Methenyltetrahydrofolate + NADPH (R01220, EC 1.5.1.5). Catalysed by methylenetetrahydrofolate dehydrogenase (NADP+) / methenyltetrahydrofolate cyclohydrolase: DW66_2129, DW66_3691.
  5,10-Methylenetetrahydrofolate => 5-Methyltetrahydrofolate. 5-Methyltetrahydrofolate + NAD+ <=> 5,10-Methylenetetrahydrofolate + NADH + H+ (R07168, EC 1.5.1.54). Catalysed by methylenetetrahydrofolate reductase (NADH): DW66_4859, DW66_5210.
  Propanoyl-CoA => Propenoyl-CoA. Electron-transferring flavoprotein + Propanoyl-CoA <=> Reduced electron-transferring flavoprotein + Propenoyl-CoA (R04432, EC 1.3.8.1). Catalysed by butyryl-CoA dehydrogenase: DW66_2076.
  3-Oxopropanoate => Acetyl-CoA. 3-Oxopropanoate + CoA + NAD+ <=> Acetyl-CoA + CO2 + NADH + H+ (R00705, EC 1.2.1.18, 1.2.1.27). Catalysed by malonate-semialdehyde dehydrogenase (acetylating) / methylmalonate-semialdehyde dehydrogenase: DW66_0614, DW66_2666, DW66_4900.
  3-Oxopropanoate => Acetyl-CoA. 3-Oxopropanoate + CoA + NADP+ <=> Acetyl-CoA + CO2 + NADPH + H+ (R00706, EC 1.2.1.18). Catalysed by malonate-semialdehyde dehydrogenase (acetylating) / methylmalonate-semialdehyde dehydrogenase: DW66_0614, DW66_2666, DW66_4900.
  Oxaloacetate => Phosphoenolpyruvate. ATP + Oxaloacetate <=> ADP + Phosphoenolpyruvate + CO2 (R00341, EC 4.1.1.49). Catalysed by phosphoenolpyruvate carboxykinase (ATP): DW66_0257.
  (S)-Malate <=> Pyruvate + CO2. (S)-Malate + NADP+ <=> Pyruvate + CO2 + NADPH + H+ (R00216, EC 1.1.1.40). Catalysed by malate dehydrogenase (oxaloacetate-decarboxylating)(NADP+): DW66_5322.
  D-Ribose 5-phosphate <=> 5-Phospho-alpha-D-ribose 1-diphosphate. ATP + D-Ribose 5-phosphate <=> AMP + 5-Phospho-alpha-D-ribose 1-diphosphate (R01049, EC 2.7.6.1). Catalysed by ribose-phosphate pyrophosphokinase: DW66_0741, DW66_2614.
  Pyruvate => Acetyl-CoA. Pyruvate + CoA + NAD+ <=> Acetyl-CoA + CO2 + NADH + H+ (R00209, EC 1.2.1.104). Catalysed by pyruvate dehydrogenase E1 component: DW66_0346; dihydrolipoyl dehydrogenase: DW66_4031, DW66_4241, DW66_5788; pyruvate dehydrogenase E2 component (dihydrolipoyllysine-residue acetyltransferase): DW66_0345, DW66_0568.
  Crotonoyl-CoA => Butanoyl-CoA. Butanoyl-CoA + NAD+ <=> Crotonoyl-CoA + NADH + H+ (R01171, EC 1.3.1.44). Catalysed by enoyl-[acyl-carrier protein] reductase / trans-2-enoyl-CoA reductase (NAD+): DW66_4854.
  Butanoyl-CoA => Crotonoyl-CoA. Butanoyl-CoA + FAD <=> FADH2 + Crotonoyl-CoA (R01175, EC 1.3.8.1). Catalysed by butyryl-CoA dehydrogenase: DW66_2076.
  (S)-3-Hydroxybutanoyl-CoA <=> Acetoacetyl-CoA. (S)-3-Hydroxybutanoyl-CoA + NADP+ <=> Acetoacetyl-CoA + NADPH + H+ (R01976, EC 1.1.1.157). Catalysed by 3-hydroxybutyryl-CoA dehydrogenase: DW66_2947, DW66_3497.
  D-Glyceraldehyde 3-phosphate => 3-Phospho-D-glycerate. D-Glyceraldehyde 3-phosphate + NADP+ + H2O <=> 3-Phospho-D-glycerate + NADPH + H+ (R01058, EC 1.2.1.9). Catalysed by glyceraldehyde-3-phosphate dehydrogenase (NADP+): DW66_3179.
  2-Oxoglutarate => Succinyl-CoA. 2-Oxoglutarate + CoA + NAD+ <=> Succinyl-CoA + CO2 + NADH + H+ (R08549, EC 1.2.1.105). Catalysed by 2-oxoglutarate dehydrogenase E1 component: DW66_4033; dihydrolipoyl dehydrogenase: DW66_4031, DW66_4241, DW66_5788; 2-oxoglutarate dehydrogenase E2 component (dihydrolipoamide succinyltransferase): DW66_4032.
  alpha-D-Glucose 6-phosphate <=> beta-D-Fructose 6-phosphate (R02740, EC 5.3.1.9). Catalysed by glucose-6-phosphate isomerase: DW66_4938.
  L-Serine => Ammonia + Pyruvate. L-Serine <=> Pyruvate + Ammonia (R00220, EC 4.3.1.17, 4.3.1.19). Catalysed by L-serine dehydratase: DW66_0302, DW66_0977, DW66_3041; threonine dehydratase: DW66_0724, DW66_3182, DW66_5390; L-serine/L-threonine ammonia-lyase: DW66_3251.
  Ammonia => Carbamoyl phosphate. ATP + Ammonia + HCO3- <=> ADP + Carbamoyl phosphate + H2O (R00150, EC 2.7.2.2). Catalysed by carbamate kinase: DW66_0987, DW66_1312.
  Formate => CO2. Formate + NAD+ <=> H+ + CO2 + NADH (R00519, EC 1.17.1.9). Catalysed by formate dehydrogenase major subunit: DW66_2043; formate dehydrogenase iron-sulfur subunit: DW66_0500, DW66_2042; formate dehydrogenase subunit delta: DW66_2044; formate dehydrogenase subunit gamma: DW66_0501, DW66_2041.
  D-Gluconic acid => 6-Phospho-D-gluconate. ATP + D-Gluconic acid <=> ADP + 6-Phospho-D-gluconate (R01737, EC 2.7.1.12). Catalysed by gluconokinase: DW66_3151.
  Formaldehyde => Formate. S-Formylglutathione + H2O <=> Formate + Glutathione (R00527, EC 3.1.2.12). Catalysed by S-formylglutathione hydrolase: DW66_1162, DW66_1496.
  Formaldehyde => Formate. Formaldehyde + NAD+ + H2O <=> Formate + NADH + H+ (R00604, EC 1.2.1.46). Catalysed by glutathione-independent formaldehyde dehydrogenase: DW66_0333.
  Formaldehyde => Formate. S-(Hydroxymethyl)glutathione + NAD+ <=> S-Formylglutathione + NADH + H+ (R06983, EC 1.1.1.284). Catalysed by S-(hydroxymethyl)glutathione dehydrogenase / alcohol dehydrogenase: DW66_1161, DW66_1495.
  D-Glucono-1,5-lactone => D-Gluconic acid. D-Glucono-1,5-lactone + H2O <=> D-Gluconic acid (R01519, EC 3.1.1.17). Catalysed by gluconolactonase: DW66_2038.

Name of this pathway: Carbon metabolism - Pseudomonas putida DLL-E4
KEGG pathway ppud01200
Class: Pathway map

Carbon metabolism is the most basic aspect of life. This map presents an overall view of central carbon metabolism, where the number of carbons is shown for each compound denoted by a circle, excluding a cofactor (CoA, CoM, THF, or THMPT) that is replaced by an asterisk. The map contains carbon utilization pathways of glycolysis (map00010), pentose phosphate pathway (map00030), and citrate cycle (map00020), and six known carbon fixation pathways (map00710 and map00720) as well as some pathways of methane metabolism (map00680). The six carbon fixation pathways are: (1) reductive pentose phosphate cycle (Calvin cycle) in plants and cyanobacteria that perform oxygenic photosynthesis, (2) reductive citrate cycle in photosynthetic green sulfur bacteria and some chemolithoautotrophs, (3) 3-hydroxypropionate bi-cycle in photosynthetic green nonsulfur bacteria, two variants of 4-hydroxybutyrate pathways in Crenarchaeota called (4) hydroxypropionate-hydroxybutyrate cycle and (5) dicarboxylate-hydroxybutyrate cycle, and (6) reductive acetyl-CoA pathway in methanogenic bacteria.

[Modules complete in this genome]
  Serine biosynthesis, glycerate-3P => serine (M00020)
  Cysteine biosynthesis, serine => cysteine (M00021)
  Citrate cycle, first carbon oxidation, oxaloacetate => 2-oxoglutarate (M00010)
  Citrate cycle, second carbon oxidation, 2-oxoglutarate => oxaloacetate (M00011)
  Glyoxylate cycle (M00012)
  Glycolysis, core module involving three-carbon compounds (M00002)
  Pentose phosphate pathway (Pentose phosphate cycle) (M00004)
  PRPP biosynthesis, ribose-5P => PRPP (M00005)
  Pentose phosphate pathway, oxidative phase, glucose-6P => ribulose-5P (M00006)
  Pentose phosphate pathway, non-oxidative phase, fructose-6P => ribose-5P (M00007)
  Entner-Doudoroff pathway, glucose-6P => glyceraldehyde-3P + pyruvate (M00008)
  Citrate cycle (TCA cycle, Krebs cycle) (M00009)
  Glycine cleavage system (M00621)
  CAM (Crassulacean acid metabolism), dark (M00168)
  Pyruvate oxidation, pyruvate => acetyl-CoA (M00307)
  Methylcitrate cycle (M00982)
